G3M19 (sirno/niche_expansion_data): Lipopolysaccharide Biosynthesis / Recycling
Organism: an organism or community that the file does not name
16 reactions and 15 genes.
The model file names no subsystems; reactions are grouped by the subsystem or pathway that their identifiers have in BiGG, VMH, KEGG or MetaCyc, so a group may be only a fragment of its pathway.

- ATP [cytosol] + H2O [cytosol] + KDO(2)-lipid IV(A) [periplasm] → ADP [cytosol] + H+ [cytosol] + Phosphate [cytosol] + KDO(2)-lipid IV(A) [extracellular space]. KDO(2)-lipid IV A transport via ABC system (periplasm to extracellular), encoded by SEED_fig_6666666_304746_peg_325 or (SEED_fig_6666666_304746_peg_2200 and SEED_fig_6666666_304746_peg_325) or (SEED_fig_6666666_304746_peg_2201 and SEED_fig_6666666_304746_peg_325).
- D-Arabinose 5-phosphate + H2O + Phosphoenolpyruvate → 3-Deoxy-D-manno-octulosonate 8-phosphate + Phosphate in the cytosol. 3-deoxy -D-manno-octulosonic -acid 8-phosphate synthase (EC 2.5.1.55), encoded by SEED_fig_6666666_304746_peg_2192.
- H2O + 3-Deoxy-D-manno-octulosonate 8-phosphate → 3-Deoxy-D-manno-2-octulosonate + Phosphate in the cytosol. 3-deoxy-manno-octulosonate-8-phosphatase (EC 3.1.3.45), encoded by SEED_fig_6666666_304746_peg_1642.
- CTP + 3-Deoxy-D-manno-2-octulosonate → CMP-3-deoxy-D-manno-octulosonate + Diphosphate in the cytosol. 3-deoxy-manno-octulosonate cytidylyltransferase (EC 2.7.7.38), encoded by SEED_fig_6666666_304746_peg_692.
- CMP-3-deoxy-D-manno-octulosonate + 2,3,2'3'-Tetrakis(beta-hydroxymyristoyl)-D-glucosaminyl-1,6-beta-D-glucosamine 1,4'-bisphosphate → CMP + H+ + KDO-lipid IV(A) in the cytosol. 3-deoxy-D-manno-octulosonic acid transferase (EC 2.4.99.12), encoded by SEED_fig_6666666_304746_peg_3238.
- CMP-3-deoxy-D-manno-octulosonate + KDO-lipid IV(A) → CMP + H+ + KDO(2)-lipid IV(A) in the cytosol. 3-deoxy-D-manno-octulosonic acid transferase (EC 2.4.99.13), encoded by SEED_fig_6666666_304746_peg_3238.
- Dodecanoyl-ACP (n-C12:0ACP) + KDO(2)-lipid IV(A) → Acyl carrier protein + KDO(2)-lipid IV(A) with laurate in the cytosol. Endotoxin Synthesis (lauroyl transferase) (EC 2.3.1.241), no gene assigned.
- (R)-3-Hydroxytetradecanoyl-[acyl-carrier protein] + UDP-N-acetyl-D-glucosamine ⇌ Acyl carrier protein + UDP-3-O-(3-hydroxytetradecanoyl)-N-acetylglucosamine in the cytosol. UDP-N-acetylglucosamine acyltransferase (EC 2.3.1.129), encoded by SEED_fig_6666666_304746_peg_2172 or (SEED_fig_6666666_304746_peg_2172 and SEED_fig_6666666_304746_peg_2492).
- H2O + UDP-3-O-(3-hydroxytetradecanoyl)-N-acetylglucosamine → Acetate + UDP-3-O-(3-hydroxytetradecanoyl)-D-glucosamine in the cytosol. UDP-3-O-acetylglucosamine deacetylase (EC 3.5.1.108), encoded by SEED_fig_6666666_304746_peg_2707.
- (R)-3-Hydroxytetradecanoyl-[acyl-carrier protein] + UDP-3-O-(3-hydroxytetradecanoyl)-D-glucosamine → Acyl carrier protein + H+ + UDP-2,3-bis(3-hydroxytetradecanoyl)glucosamine in the cytosol. UDP-3-O-(3-hydroxymyristoyl)glucosamine acyltransferase (EC 2.3.1.191), encoded by SEED_fig_6666666_304746_peg_976.
- 2,3-Bis(3-hydroxytetradecanoyl)-beta-D-glucosaminyl 1-phosphate + UDP-2,3-bis(3-hydroxytetradecanoyl)glucosamine → H+ + Lipid A Disaccharide + UDP in the cytosol. Lipid A disaccaride synthase (EC 2.4.1.182), encoded by SEED_fig_6666666_304746_peg_2170.
- ATP + Lipid A Disaccharide → ADP + H+ + 2,3,2'3'-Tetrakis(beta-hydroxymyristoyl)-D-glucosaminyl-1,6-beta-D-glucosamine 1,4'-bisphosphate in the cytosol. Tetraacyldisaccharide 4'kinase (EC 2.7.1.130), encoded by SEED_fig_6666666_304746_peg_1628.
- H2O + UDP-2,3-bis(3-hydroxytetradecanoyl)glucosamine → 2 H+ + 2,3-Bis(3-hydroxytetradecanoyl)-beta-D-glucosaminyl 1-phosphate + UMP in the cytosol. UDP-sugar hydrolase (EC 3.6.1.54), no gene assigned.
- KDO(2)-lipid IV(A) with laurate + Myristoyl-ACP (n-C14:0ACP) → Acyl carrier protein + KDO(2)-lipid (A) in the cytosol. Endotoxin Synthesis (myristoyl transferase) (EC 2.3.1.243), no gene assigned.
- ATP [cytosol] + H2O [cytosol] + KDO(2)-lipid (A) [cytosol] → ADP [cytosol] + H+ [cytosol] + Phosphate [cytosol] + KDO(2)-lipid (A) [periplasm]. Lipid A transport via ABC system (periplasm), encoded by SEED_fig_6666666_304746_peg_1161 or SEED_fig_6666666_304746_peg_3293.
- ATP [cytosol] + H2O [cytosol] + KDO(2)-lipid (A) [periplasm] → ADP [cytosol] + H+ [cytosol] + Phosphate [cytosol] + KDO(2)-lipid (A) [extracellular space]. Lipid A transport via ABC system (periplasm to extracellular), encoded by SEED_fig_6666666_304746_peg_325 or (SEED_fig_6666666_304746_peg_2200 and SEED_fig_6666666_304746_peg_325) or (SEED_fig_6666666_304746_peg_2201 and SEED_fig_6666666_304746_peg_325).

Genes: SEED_fig_6666666_304746_peg_325, SEED_fig_6666666_304746_peg_2200, SEED_fig_6666666_304746_peg_2201, SEED_fig_6666666_304746_peg_692, SEED_fig_6666666_304746_peg_1642, SEED_fig_6666666_304746_peg_2192, SEED_fig_6666666_304746_peg_1161, SEED_fig_6666666_304746_peg_3293, SEED_fig_6666666_304746_peg_2170, SEED_fig_6666666_304746_peg_3238, SEED_fig_6666666_304746_peg_1628, SEED_fig_6666666_304746_peg_976, SEED_fig_6666666_304746_peg_2172, SEED_fig_6666666_304746_peg_2492, SEED_fig_6666666_304746_peg_2707